One subsystem of MEint3864_SEED_model (joshamilton/Hamilton_acI_2017), a genome-scale metabolic model of an organism or community that the file does not name: 3 reactions and 4 genes.
The model file names no subsystems; reactions are grouped by the subsystem or pathway that their identifiers have in BiGG, VMH, KEGG or MetaCyc, so a group may be only a fragment of its pathway.

1. (S)-4-Amino-5-oxopentanoate 4,5-aminomutase, EC 5.4.3.8
   5-Aminolevulinate ⇌ L-Glutamate1-semialdehyde  (cytosol_0)
   Genes: MEint3864_CDS_1537

2. L-Glutamate:tRNA(Glu) ligase (AMP-forming), EC 6.1.1.24
   H+ + ATP + tRNA-Glu + L-Glutamate → AMP + L-Glutamyl-tRNA-Glu + PPi  (cytosol_0)
   Genes: MEint3864_CDS_943

3. Coproporphyrinogen:oxygen oxidoreductase(decarboxylating), EC 1.3.3.3
   2 H+ + CoproporphyrinogenIII + O2 ⇌ 2 H2O + 2 CO2 + ProtoporphyrinogenIX  (cytosol_0)
   Genes: MEint3864_CDS_933 or MEint3864_CDS_1190

Genes: MEint3864_CDS_1537, MEint3864_CDS_943, MEint3864_CDS_933, MEint3864_CDS_1190

Subsystem: Porphyrin and chlorophyll metabolism